Glutathione metabolism in Escherichia coli PA33
Subsystem of AGORA2 Escherichia coli PA33, a genome-scale metabolic model of Escherichia coli PA33, version 2.01. It holds 8 reactions and 14 genes.

1. (5-Glutamyl)-peptide:amino-acid 5-glutamyltransferase, EC 2.3.2.2
   L-3-Cyanoalanine + L-glutamate + proton <-> gamma-Glutamyl-beta-cyanoalanine + Water  (cytosol)
   Genes: ECPA33_RS05130

2. (5-Glutamyl)-peptide:amino-acid 5-glutamyltransferase, EC 2.3.2.2
   L-3-Cyanoalanine + L-glutamate + 2 proton -> gamma-Glutamyl-3-aminopropiononitrile + Carbon dioxide + Water  (cytosol)
   Genes: ECPA33_RS05130

3. Alanyl Aminopeptidase (Cys-Gly), EC 3.4.11.1, 3.4.11.2, 3.4.11.23, 3.4.13.-, 3.4.13.18
   L-cysteinylglycine + Water -> L-cysteine + Glycine  (cytosol)
   Genes: ECPA33_RS23890 or ECPA33_RS00810 or ECPA33_RS09950 or ECPA33_RS19810 or ECPA33_RS23405 or (ECPA33_RS29000 or ECPA33_RS28995) or ECPA33_RS09315 or (ECPA33_RS28995 or ECPA33_RS00585 or ECPA33_RS29000)

4. Gamma-Glutamylcysteine Synthetase, EC 6.3.2.2
   ATP + L-cysteine + L-glutamate -> ADP + gamma-L-Glutamyl-L-cysteine + proton + hydrogenphosphate  (cytosol)
   Genes: ECPA33_RS08680

5. Glutathione Synthetase, EC 6.3.2.3
   ATP + gamma-L-Glutamyl-L-cysteine + Glycine -> ADP + Reduced glutathione + proton + hydrogenphosphate  (cytosol)
   Genes: ECPA33_RS07385

6. Glutathione Peroxidase, EC 1.11.1.9
   2 Reduced glutathione + Hydrogen peroxide -> Oxidized glutathione + 2 Water  (cytosol)
   Genes: ECPA33_RS13895

7. glutathione disulfide reductase, EC 1.8.1.7
   2 Reduced glutathione + Nicotinamide adenine dinucleotide phosphate <-> Oxidized glutathione + proton + Nicotinamide adenine dinucleotide phosphate - reduced  (cytosol)
   Genes: ECPA33_RS04735

8. Gamma-glutamyltransferase, EC 2.3.2.2
   L-cysteinylglycine + L-glutamate -> Reduced glutathione + Water  (cytosol)
   Genes: ECPA33_RS05130

Genes: ECPA33_RS05130, ECPA33_RS23890, ECPA33_RS00810, ECPA33_RS09950, ECPA33_RS19810, ECPA33_RS23405, ECPA33_RS29000, ECPA33_RS28995, ECPA33_RS09315, ECPA33_RS00585, ECPA33_RS08680, ECPA33_RS13895, ECPA33_RS04735, ECPA33_RS07385